Nitrogen metabolism in Starkeya novella (strain ATCC 8093 / DSM 506 / CCM 1077 / IAM 12100 / NBRC 12443 / NCIB 9113)
Subsystem of Path2Models BMID000000140370, a genome-scale metabolic model of Starkeya novella (strain ATCC 8093 / DSM 506 / CCM 1077 / IAM 12100 / NBRC 12443 / NCIB 9113). It holds 26 reactions and 56 genes.
The model assigns no subsystems; reactions are grouped by the KEGG pathway of their KEGG reaction, so a group may be only a fragment of its pathway. Arrows are two-way because the pipeline did not curate directions.

reaction | equation | compartment | EC | gene rule | PMID
MNXR32767_i: L-Glutamate:ammonia ligase (ADP-forming) | H(+) + L-glutamine zwitterion + ADP + phosphate ⇌ NH4(+) + ATP + L-glutamate | intracellular | 6.3.1.2 | Snov_0337 or Snov_0414 or Snov_0455 or Snov_0935 or Snov_2222 or Snov_0412 or MetaCyc_GCS4_420_MONOMER or MetaCyc_GCS4_462_MONOMER or MetaCyc_GCS4_2251_MONOMER or MetaCyc_GCS4_421_MONOMER | -
MNXR31609_i: L-Glutamate:NADP+ oxidoreductase (transaminating) | H(+) + 2-oxoglutarate + L-glutamine zwitterion + NADPH ⇌ NADP(+) + 2 L-glutamate | intracellular | 1.4.1.13 | Snov_2713 or Snov_2714 or Snov_2367 or Snov_2813 or MetaCyc_GCS4_2747_MONOMER | -
MNXR31608_i: L-glutamate:NAD+ oxidoreductase (transaminating) | H(+) + NADH(2-) + 2-oxoglutarate + L-glutamine zwitterion ⇌ NAD(+) + 2 L-glutamate | intracellular | 1.4.1.14 | Snov_2713 or Snov_2714 or Snov_2367 or Snov_2813 or MetaCyc_GCS4_2747_MONOMER | -
MNXR32818_i: L-glutamate:NAD+ oxidoreductase (deaminating) | H2O + NAD(+) + L-glutamate ⇌ H(+) + NADH(2-) + NH4(+) + 2-oxoglutarate | intracellular | 1.4.1.2, 1.4.1.3, 1.4.1.4 | Snov_2813 or Snov_2367 or Snov_2713 or Snov_2714 or MetaCyc_GCS4_2846_MONOMER | -
MNXR33333_i: L-Glutamate:NADP+ oxidoreductase (deaminating) | H2O + NADP(+) + L-glutamate ⇌ H(+) + NH4(+) + 2-oxoglutarate + NADPH | intracellular | 1.4.1.13, 1.4.1.2, 1.4.1.3, 1.4.1.4 | Snov_2367 or Snov_2713 or Snov_2714 or Snov_2813 or MetaCyc_GCS4_2747_MONOMER | -
MNXR35431_i: L-glutamate:ferredoxin oxidoreductase (transaminating) | 2 H(+) + 2 reduced ferredoxin + 2-oxoglutarate + L-glutamine zwitterion ⇌ 2 oxidized ferredoxin + 2 L-glutamate | intracellular | 1.4.7.1 | MetaCyc_GCS4_463_MONOMER or MetaCyc_GCS4_2747_MONOMER or MetaCyc_GCS4_2746_MONOMER | -
MNXR56716_i: Ammonia:ferredoxin oxidoreductase | 7 H(+) + nitrite + 6 reduced ferredoxin ⇌ NH4(+) + 6 oxidized ferredoxin + 2 H2O | intracellular | 1.7.7.1 | Snov_0404 or Snov_0403 or MetaCyc_GCS4_411_MONOMER | -
MNXR7602_i: nitrite:ferredoxin oxidoreductase | nitrite + 2 oxidized ferredoxin + H2O ⇌ 2 reduced ferredoxin + nitrate | intracellular | 1.7.7.2 | Snov_0406 or Snov_1158 or Snov_1159 or MetaCyc_GCS4_1173_MONOMER | -
MNXR56726_i: nitrite:acceptor oxidoreductase | nitrite + H2O + an oxidized electron acceptor ⇌ nitrate + AH2 | intracellular | 1.7.99.4 | Snov_0406 or Snov_1158 or Snov_1159 or MetaCyc_GCS4_1170_MONOMER or MetaCyc_GCS4_1173_MONOMER or MetaCyc_GCS4_1120_MONOMER or MetaCyc_GCS4_3577_MONOMER | -
MNXR10236_i: nitrite:NAD+ oxidoreductase | H(+) + NADH(2-) + nitrate ⇌ nitrite + H2O + NAD(+) | intracellular | 1.17.3.2, 1.7.1.1, 1.7.1.2 | Snov_0406 or Snov_1158 or Snov_1159 | -
MNXR55793_i: NIRBD-RXN.c | 5 H(+) + 3 NADH(2-) + nitrite ⇌ NH4(+) + 2 H2O + 3 NAD(+) | intracellular | 1.6.6.-, 1.7.1.4 | Snov_0403 or Snov_0404 | -
MNXR3817_i: nitrous-oxide:NAD+ oxidoreductase | H2O + dinitrogen oxide + NAD(+) ⇌ H(+) + NADH(2-) + 2 nitric oxide | intracellular | 1.7.1.14, 1.7.2.5, 1.7.99.7 | Snov_1155 or Snov_1156 | -
MNXR14661_i: nitric-oxide:ferricytochrome-c oxidoreductase | H2O + nitric oxide + ferricytochrome c ⇌ H(+) + nitrite + ferrocytochrome c | intracellular | 1.7.2.1 | Snov_1147 | -
MNXR14561_i: nitrous-oxide:ferricytochrome-c oxidoreductase | H2O + 2 ferricytochrome c + dinitrogen oxide ⇌ 2 H(+) + 2 nitric oxide + 2 ferrocytochrome c | intracellular | 1.7.2.5 | Snov_1155 or Snov_1156 | -
MNXR16264_i: ammonia:ferricytochrome-c oxidoreductase | 6 H(+) + nitrite + 6 ferrocytochrome c ⇌ NH4(+) + 2 H2O + 6 ferricytochrome c | intracellular | 1.7.2.2 | Snov_0403 or Snov_0404 | -
MNXR2273_i: Formamide amidohydrolase | formamide + H2O ⇌ NH4(+) + formate | intracellular | 3.5.1.49 | Snov_1175 or Snov_2425 or MetaCyc_GCS4_384_MONOMER or MetaCyc_GCS4_3271_MONOMER or MetaCyc_GCS4_4179_MONOMER or MetaCyc_GCS4_4189_MONOMER or MetaCyc_GCS4_1186_MONOMER or MetaCyc_GCS4_2456_MONOMER | -
MNXR55794_i: Nitrite reductase (NAD(P)H) | 5 H(+) + nitrite + 3 NADPH ⇌ NH4(+) + 2 H2O + 3 NADP(+) | intracellular | 1.7.1.4 | Snov_0403 or Snov_0404 | -
MNXR6576_i: nitrite:NADP+ oxidoreductase | H(+) + nitrate + NADPH ⇌ nitrite + H2O + NADP(+) | intracellular | 1.7.1.1, 1.7.1.2, 1.7.1.3 | Snov_0406 or Snov_1158 or Snov_1159 or MetaCyc_GCS4_1173_MONOMER | -
MNXR9366_i: nitrous-oxide:NADP+ oxidoreductase | H2O + NADP(+) + dinitrogen oxide ⇌ H(+) + 2 nitric oxide + NADPH | intracellular | 1.7.1.14, 1.7.2.5 | Snov_1155 or Snov_1156 | -
MNXR59187_i: nitric-oxide:oxidized azurin oxidoreductase | H2O + nitric oxide + an oxidized azurin ⇌ H(+) + nitrite + a reduced azurin | intracellular | 1.7.2.1 | Snov_1147 | -
MNXR19022_i: R09808 | dinitrogen oxide + dinitrogen ⇌ hydrogen azide + nitric oxide | intracellular | 1.7.1.14 | Snov_1155 or Snov_1156 | -
MNXR19023_i: R09809 | H2O + dinitrogen oxide ⇌ NH4(+) + nitric oxide | intracellular | 1.7.1.14 | Snov_1155 or Snov_1156 | -
MNXR6370_i: Carbon-dioxide:ammonia ligase (ADP-forming,carbamate-phosphorylating) | 3 H(+) + carbamoyl phosphate(2-) + 2 ADP + phosphate ⇌ CO(2) + NH4(+) + H2O + 2 ATP | intracellular | 6.3.4.16 | Snov_4203 or MetaCyc_GCS4_2384_MONOMER or MetaCyc_GCS4_2386_MONOMER | -
MNXR2856_i: carbonate hydro-lyase (carbon-dioxide-forming) | H(+) + bicarbonate ⇌ CO(2) + H2O | intracellular | 1.6.5.4, 4.2.1.1 | Snov_0279 or Snov_1031 or Snov_1360 or MetaCyc_GCS4_1042_MONOMER or MetaCyc_GCS4_1371_MONOMER or MetaCyc_GCS4_2802_MONOMER or MetaCyc_GCS4_282_MONOMER | -
MNXR14622_i: Nitrile aminohydrolase | 2 H2O + a nitrile ⇌ NH4(+) + fatty acid anion | intracellular | 3.5.5.1, 3.5.5.2, 3.5.5.5, 3.5.5.7 | MetaCyc_GCS4_1310_MONOMER or MetaCyc_GCS4_1567_MONOMER or MetaCyc_GCS4_2816_MONOMER or MetaCyc_GCS4_3215_MONOMER or MetaCyc_GCS4_3285_MONOMER or MetaCyc_GCS4_3758_MONOMER or MetaCyc_GCS4_4326_MONOMER | -
MNXR5992_i: ATP:carbamate phosphotransferase | ATP + carbamate ⇌ carbamoyl phosphate(2-) + ADP | intracellular | 2.7.2.2, 6.3.4.16 | Snov_4203 | -

Genes: Snov_2713, Snov_2714, Snov_2367, Snov_2813, MetaCyc_GCS4_2747_MONOMER, MetaCyc_GCS4_2846_MONOMER, Snov_0337, Snov_0414, Snov_0455, Snov_0935, Snov_2222, Snov_0412, MetaCyc_GCS4_420_MONOMER, MetaCyc_GCS4_462_MONOMER, MetaCyc_GCS4_2251_MONOMER, MetaCyc_GCS4_421_MONOMER, Snov_1175, Snov_2425, MetaCyc_GCS4_384_MONOMER, MetaCyc_GCS4_3271_MONOMER, MetaCyc_GCS4_4179_MONOMER, MetaCyc_GCS4_4189_MONOMER, MetaCyc_GCS4_1186_MONOMER, MetaCyc_GCS4_2456_MONOMER, Snov_0406, Snov_1158, Snov_1159, MetaCyc_GCS4_1170_MONOMER, MetaCyc_GCS4_1173_MONOMER, MetaCyc_GCS4_1120_MONOMER, MetaCyc_GCS4_3577_MONOMER, Snov_0403, Snov_0404, MetaCyc_GCS4_411_MONOMER, Snov_1147, Snov_0279, Snov_1031, Snov_1360, MetaCyc_GCS4_1042_MONOMER, MetaCyc_GCS4_1371_MONOMER, MetaCyc_GCS4_2802_MONOMER, MetaCyc_GCS4_282_MONOMER, Snov_4203, Snov_1155, Snov_1156, MetaCyc_GCS4_2384_MONOMER, MetaCyc_GCS4_2386_MONOMER, MetaCyc_GCS4_1310_MONOMER, MetaCyc_GCS4_1567_MONOMER, MetaCyc_GCS4_2816_MONOMER, MetaCyc_GCS4_3215_MONOMER, MetaCyc_GCS4_3285_MONOMER, MetaCyc_GCS4_3758_MONOMER, MetaCyc_GCS4_4326_MONOMER, MetaCyc_GCS4_463_MONOMER, MetaCyc_GCS4_2746_MONOMER